# Cardiolipin Biosynthesis CL(18:1(9Z)/18:4(6Z,9Z,12Z,15Z)/20:2(11Z,14Z)/16:0) (SMP0215044)

Organism: Homo sapiens
Category: Metabolite Pathway / Metabolic

## Description
Cardiolipin (CL) is an important component of the inner mitochondrial membrane where it constitutes about 20% of the total lipid composition. It is essential for the optimal function of numerous enzymes that are involved in mitochondrial energy metabolism (Wikipedia). Cardiolipin biosynthesis occurs mainly in the mitochondria, but there also exists an alternative synthesis route for CDP-diacylglycerol that takes place in the endoplasmic reticulum. This second route may supplement this pathway. All membrane-localized enzymes are coloured dark green in the image. First, dihydroxyacetone phosphate (or glycerone phosphate) from glycolysis is used by the cytosolic enzyme glycerol-3-phosphate dehydrogenase [NAD(+)] to synthesize sn-glycerol 3-phosphate. Second, the mitochondrial outer membrane enzyme glycerol-3-phosphate acyltransferase esterifies an acyl-group to the sn-1 position of sn-glycerol 3-phosphate to form 1-acyl-sn-glycerol 3-phosphate (lysophosphatidic acid or LPA). Third, the enzyme 1-acyl-sn-glycerol-3-phosphate acyltransferase converts LPA into phosphatidic acid (PA or 1,2-diacyl-sn-glycerol 3-phosphate) by esterifying an acyl-group to the sn-2 position of the glycerol backbone. PA is then transferred to the inner mitochondrial membrane to continue cardiolipin synthesis. Fourth, magnesium-dependent phosphatidate cytidylyltransferase catalyzes the conversion of PA into CDP-diacylglycerol. Fifth, CDP-diacylglycerol--glycerol-3-phosphate 3-phosphatidyltransferase synthesizes phosphatidylglycerophosphate (PGP). Sixth, phosphatidylglycerophosphatase and protein-tyrosine phosphatase dephosphorylates PGP to form phosphatidylglycerol (PG). Last, cardiolipin synthase catalyzes the synthesis of cardiolipin by transferring a phosphatidyl group from a second CDP-diacylglycerol to PG. It requires a divalent metal cation cofactor.

## Reactions among these elements
1. Dihydroxyacetone phosphate + NADH => Glycerol 3-phosphate + NAD; catalysed by Glycerol-3-phosphate dehydrogenase [NAD(+)], cytoplasmic (GPD1)
2. Oleoyl-CoA + Glycerol 3-phosphate => Coenzyme A + LysoPA(18:1(9Z)/0:0); catalysed by Glycerol-3-phosphate acyltransferase (GPAM), glycerol-3-phosphate acyltransferase
3. LysoPA(18:1(9Z)/0:0) + Stearidonoyl-CoA => Coenzyme A + PA(18:1(9Z)/18:4(6Z,9Z,12Z,15Z)); catalysed by 1-Acyl-sn-glycerol-3-phosphate acyltransferase epsilon

## Proteins
Glycerol-3-phosphate dehydrogenase [NAD(+)], cytoplasmic (GPD1, P21695); 1-Acyl-sn-glycerol-3-phosphate acyltransferase epsilon (AGPAT5, Q9NUQ2); Phosphatidate cytidylyltransferase 2 (CDS2, O95674); CDP-diacylglycerol--glycerol-3-phosphate 3-phosphatidyltransferase, mitochondrial (PGS1, Q32NB8); Phosphatidylglycerophosphatase and protein-tyrosine phosphatase 1 (PTPMT1, Q8WUK0); Cardiolipin synthase (CRLS1, Q9UJA2); Glycerol-3-phosphate acyltransferase

## Genes in the diagram
GPAM

## Metabolites
Coenzyme A; Cytidine monophosphate; Cytidine triphosphate; Dihydroxyacetone phosphate; Glycerol 3-phosphate; Hydrogen Ion; LysoPA(18:1(9Z)/0:0); NAD; NADH; Oleoyl-CoA; PA(18:1(9Z)/18:4(6Z,9Z,12Z,15Z)); PG(16:0/16:0); Phosphate; Pyrophosphate; Stearidonoyl-CoA; Water

## References
PMID 16678169, PMID 21173190, PMID 22409430, PMID 16460752, PMID 24549054, PMID 7772607, PMID 14702039, PMID 17974005